Model Exported from COBRA Toolbox (emilpaulitz/PCM): sulfur assimilation
Organism: an organism or community that the file does not name
7 reactions and 7 genes.

reaction | equation | compartment | EC | gene rule | PMID
APSR_h_EXP_1: APS reductase | 2 Glutathione + Adenosine 5-phosphosulfate + 1.40959 prot_G00003 => Adenosine 5-monophosphate + 2 H+, proton + Sulfite + Glutathione disulfide | chloroplast | 1.8.4.9 | ATws_4_1G55480 | -
ATPSL_h_EXP_1: ATP sulfurylase | Adenosine 5-triphosphate + H+, proton + Sulfate + 5.67022 prot_G00931 => Diphosphate, Pyrophosphate + Adenosine 5-phosphosulfate | chloroplast | 2.7.7.4 | ATws_4_3G31900 | -
APSR_h_EXP_2: APS reductase | 2 Glutathione + Adenosine 5-phosphosulfate + 1.43201 prot_G01022 => Adenosine 5-monophosphate + 2 H+, proton + Sulfite + Glutathione disulfide | chloroplast | 1.8.4.9 | ATws_4_4G14630 | -
ATPSL_h_EXP_2: ATP sulfurylase | Adenosine 5-triphosphate + H+, proton + Sulfate + 5.78778 prot_G01048 => Diphosphate, Pyrophosphate + Adenosine 5-phosphosulfate | chloroplast | 2.7.7.4 | ATws_4_4G20310 | -
APSR_h_EXP_3: APS reductase | 2 Glutathione + Adenosine 5-phosphosulfate + 1.40251 prot_G01039 => Adenosine 5-monophosphate + 2 H+, proton + Sulfite + Glutathione disulfide | chloroplast | 1.8.4.9 | ATws_4_4G29230 | -
ATPSL_h_EXP_3: ATP sulfurylase | Adenosine 5-triphosphate + H+, proton + Sulfate + 5.75487 prot_G01522 => Diphosphate, Pyrophosphate + Adenosine 5-phosphosulfate | chloroplast | 2.7.7.4 | ATws_4_5G42660 | -
SO3R_h: SO3 reductase | 7 H+, proton + Sulfite + 6 Reduced ferredoxin + 1.84182 prot_G01402 => 3 H2O, water + 6 Oxidized ferredoxin + Hydrosulfide | chloroplast | 1.8.7.1 | ATws_4_5G13410 | -